A KEGG organism pathway
Organism: Sphingomonas sp. LK11 (Prokaryotes > Bacteria > Alphaproteobacteria > Sphingomonas)
Projected from a reference pathway through KEGG orthologs, so not all of it need apply to this organism.

Reaction sequence 1:
Step 1: UMP <=> UDP. ATP + UMP <=> ADP + UDP (R00158, EC 2.7.4.22). Catalysed by uridylate kinase: pyrH (AV944_08200).
Step 2: UDP <=> UTP. ATP + UDP <=> ADP + UTP (R00156, EC 2.7.4.6). Catalysed by nucleoside-diphosphate kinase: ndk (AV944_11400).
Step 3: UTP => CTP. ATP + UTP + Ammonia <=> ADP + Orthophosphate + CTP (R00571, EC 6.3.4.2). Catalysed by CTP synthase: AV944_12205. Alternatively: ATP + UTP + L-Glutamine + H2O <=> ADP + Orthophosphate + CTP + L-Glutamate (R00573, EC 6.3.4.2). Catalysed by CTP synthase: AV944_12205.
Step 4: CTP <=> CDP. ATP + CDP <=> ADP + CTP (R00570, EC 2.7.4.6). Catalysed by nucleoside-diphosphate kinase: ndk.

Reaction sequence 2:
Step 1: ADP => dADP. dADP + Thioredoxin disulfide + H2O <=> Thioredoxin + ADP (R02017, EC 1.17.4.1). Catalysed by ribonucleoside-diphosphate reductase alpha chain: AV944_16800; ribonucleoside-diphosphate reductase beta chain: AV944_16820.
Step 2: dADP => dATP. ATP + dADP <=> ADP + dATP (R01137, EC 2.7.4.6). Catalysed by nucleoside-diphosphate kinase: ndk.
Step 3: New starting compound: GDP => dGDP. dGDP + Thioredoxin disulfide + H2O <=> GDP + Thioredoxin (R02019, EC 1.17.4.1). Catalysed by ribonucleoside-diphosphate reductase alpha chain: AV944_16800; ribonucleoside-diphosphate reductase beta chain: AV944_16820.
Step 4: dGDP => dGTP. ATP + dGDP <=> ADP + dGTP (R01857, EC 2.7.4.6). Catalysed by nucleoside-diphosphate kinase: ndk.
Step 5: New starting compound: CDP => dCDP. dCDP + Thioredoxin disulfide + H2O <=> Thioredoxin + CDP (R02024, EC 1.17.4.1). Catalysed by ribonucleoside-diphosphate reductase alpha chain: AV944_16800; ribonucleoside-diphosphate reductase beta chain: AV944_16820.
Step 6: dCDP <=> dCTP. ATP + dCDP <=> ADP + dCTP (R02326, EC 2.7.4.6). Catalysed by nucleoside-diphosphate kinase: ndk.
Step 7: New starting compound: UDP => dUDP. dUDP + Thioredoxin disulfide + H2O <=> Thioredoxin + UDP (R02018, EC 1.17.4.1). Catalysed by ribonucleoside-diphosphate reductase alpha chain: AV944_16800; ribonucleoside-diphosphate reductase beta chain: AV944_16820.
Step 8: dUDP <=> dUTP. ATP + dUDP <=> ADP + dUTP (R02331, EC 2.7.4.6). Catalysed by nucleoside-diphosphate kinase: ndk.

Reaction sequence 3:
Step 1: L-Glutamine => Carbamoyl phosphate. 2 ATP + L-Glutamine + HCO3- + H2O <=> 2 ADP + Orthophosphate + L-Glutamate + Carbamoyl phosphate (R00575, EC 6.3.5.5). Catalysed by carbamoyl-phosphate synthase large subunit: AV944_13465; carbamoyl-phosphate synthase small subunit: AV944_13470.
Step 2: Carbamoyl phosphate => N-Carbamoyl-L-aspartate. Carbamoyl phosphate + L-Aspartate <=> Orthophosphate + N-Carbamoyl-L-aspartate (R01397, EC 2.1.3.2). Catalysed by aspartate carbamoyltransferase catalytic subunit: pyrB (AV944_14140).
Step 3: N-Carbamoyl-L-aspartate <=> (S)-Dihydroorotate. (S)-Dihydroorotate + H2O <=> N-Carbamoyl-L-aspartate (R01993, EC 3.5.2.3). Catalysed by dihydroorotase: AV944_14145, AV944_04400.
Step 4: (S)-Dihydroorotate <=> Orotate. (S)-Dihydroorotate + Quinone <=> Orotate + Hydroquinone (R01868, EC 1.3.5.2). Catalysed by dihydroorotate dehydrogenase: AV944_16740.
Step 5: Orotate + 5-Phospho-alpha-D-ribose 1-diphosphate <=> Orotidine 5'-phosphate. Orotidine 5'-phosphate + Diphosphate <=> Orotate + 5-Phospho-alpha-D-ribose 1-diphosphate (R01870, EC 2.4.2.10). Catalysed by orotate phosphoribosyltransferase: AV944_02830.
Step 6: Orotidine 5'-phosphate => UMP. Orotidine 5'-phosphate <=> UMP + CO2 (R00965, EC 4.1.1.23). Catalysed by orotidine-5'-phosphate decarboxylase: AV944_10945.

Reaction sequence 4 (genes listed for only part of it):
Step 1: UDP => dUDP. Reaction R02018 (AV944_16800, AV944_16820), as in step 7 of reaction sequence 2.
Step 2: dUDP <=> dUTP. Reaction R02331 (ndk), as in step 8 of reaction sequence 2.
Step 3: dUTP => dUMP. dUTP + H2O <=> dUMP + Diphosphate (R02100, EC 3.6.1.23). Catalysed by dUTP diphosphatase: AV944_06450.
Step 4: dUMP => dTMP. Reaction R02101 or R06613. No gene is listed for this step.
Step 5: dTMP => dTDP. ATP + dTMP <=> ADP + dTDP (R02094, EC 2.7.4.9). Catalysed by dTMP kinase: AV944_00080.
Step 6: dTDP <=> dTTP. ATP + dTDP <=> ADP + dTTP (R02093, EC 2.7.4.6). Catalysed by nucleoside-diphosphate kinase: ndk.

Further reactions:
- 3-Oxopropanoate => 3-Hydroxypropanoate. 3-Hydroxypropanoate + NADP+ <=> 3-Oxopropanoate + NADPH + H+ (R09289, EC 1.1.1.-). Catalysed by 3-hydroxypropanoate dehydrogenase: AV944_17095; 3-hydroxy acid dehydrogenase / malonic semialdehyde reductase: AV944_09380.
- UMP => Uridine. UMP + H2O <=> Uridine + Orthophosphate (R00963, EC 3.1.3.5). Catalysed by 5'/3'-nucleotidase: AV944_12465.
- dUMP => dUDP. ATP + dUMP <=> ADP + dUDP (R02098, EC 2.7.4.9). Catalysed by dTMP kinase: AV944_00080.
- dUMP => Deoxyuridine. dUMP + H2O <=> Deoxyuridine + Orthophosphate (R02102, EC 3.1.3.5). Catalysed by 5'/3'-nucleotidase: AV944_12465.
- Deoxyuridine => dUMP. ATP + Deoxyuridine <=> ADP + dUMP (R02099, EC 2.7.1.21). Catalysed by thymidine kinase: AV944_03370.
- dTMP => Thymidine. dTMP + H2O <=> Thymidine + Orthophosphate (R01569, EC 3.1.3.5). Catalysed by 5'/3'-nucleotidase: AV944_12465.
- Thymidine => dTMP. ATP + Thymidine <=> ADP + dTMP (R01567, EC 2.7.1.21). Catalysed by thymidine kinase: AV944_03370.
- dTTP => dTMP. dTTP + H2O <=> dTMP + Diphosphate (R11323, EC 3.6.1.9, 3.6.1.-). Catalysed by nucleoside triphosphate diphosphatase: mazG (AV944_11270); nucleoside triphosphate pyrophosphatase: AV944_05195, AV944_02335.
- UTP => UMP. UTP + H2O <=> UMP + Diphosphate (R00662, EC 3.6.1.9, 3.6.1.-). Catalysed by nucleoside triphosphate diphosphatase: mazG; nucleoside triphosphate pyrophosphatase: AV944_05195, AV944_02335.
- CTP => CMP. CTP + H2O <=> CMP + Diphosphate (R00515, EC 3.6.1.9, 3.6.1.-). Catalysed by nucleoside triphosphate diphosphatase: mazG; nucleoside triphosphate pyrophosphatase: AV944_05195, AV944_02335.
- CMP => Cytidine. CMP + H2O <=> Cytidine + Orthophosphate (R00511, EC 3.1.3.5). Catalysed by 5'/3'-nucleotidase: AV944_12465.
- CMP <=> CDP. ATP + CMP <=> ADP + CDP (R00512, EC 2.7.4.25). Catalysed by CMP/dCMP kinase: AV944_07605.
- dCMP => Deoxycytidine. dCMP + H2O <=> Deoxycytidine + Orthophosphate (R01664, EC 3.1.3.5). Catalysed by 5'/3'-nucleotidase: AV944_12465.
- dCMP <=> dCDP. ATP + dCMP <=> ADP + dCDP (R01665, EC 2.7.4.25). Catalysed by CMP/dCMP kinase: AV944_07605.
- 2'-Deoxy-5-hydroxymethylcytidine-5'-diphosphate => 2'-Deoxy-5-hydroxymethylcytidine-5'-triphosphate. 2'-Deoxy-5-hydroxymethylcytidine-5'-diphosphate + ATP <=> 2'-Deoxy-5-hydroxymethylcytidine-5'-triphosphate + ADP (R00139, EC 2.7.4.6). Catalysed by nucleoside-diphosphate kinase: ndk.
- Deoxycytidine => Deoxyuridine. Deoxycytidine + H2O <=> Deoxyuridine + Ammonia (R02485, EC 3.5.4.5). Catalysed by cytidine deaminase: AV944_05540.
- dCTP => dUTP. dCTP + H2O <=> dUTP + Ammonia (R02325, EC 3.5.4.13). Catalysed by dCTP deaminase: dcd (AV944_05530).
- Cytidine => Uridine. Cytidine + H2O <=> Uridine + Ammonia (R01878, EC 3.5.4.5). Catalysed by cytidine deaminase: AV944_05540.
- 3'-UMP => Uridine. 3'-UMP + H2O <=> Uridine + Orthophosphate (R01877, EC 3.1.3.6). Catalysed by 5'/3'-nucleotidase: AV944_12465.
- 3'-CMP => Cytidine. 3'-CMP + H2O <=> Cytidine + Orthophosphate (R02370, EC 3.1.3.6). Catalysed by 5'/3'-nucleotidase: AV944_12465.

This pathway is Pyrimidine metabolism - Sphingomonas sp. LK11.
KEGG pathway splk00240
Class: Metabolism > Nucleotide metabolism

Modules complete in this genome:
- Pyrimidine ribonucleotide biosynthesis, UMP => UDP/UTP,CDP/CTP (M00052)
- Deoxyribonucleotide biosynthesis, ADP/GDP/CDP/UDP => dATP/dGTP/dCTP/dUTP (M00053)
